Path2Models BMID000000141842: Arachidonic acid metabolism
Organism: Alkaliphilus metalliredigens (strain QYMF)
2 reactions and 6 genes.
The model assigns no subsystems; reactions are grouped by the KEGG pathway of their KEGG reaction, so a group may be only a fragment of its pathway. Arrows are two-way because the pipeline did not curate directions.

- H(+) + an L-amino acid + leukotriene C4 <-> 5-L-glutamyl amino acid + leukotriene D4 in the intracellular. (5-Glutamyl)-peptide:amino-acid 5-glutamyltransferase (EC 2.3.2.2), encoded by Amet_0676 or Amet_3745 or MetaCyc_GI5P_693_MONOMER or MetaCyc_GI5P_3799_MONOMER.
- H2O + leukotriene D4 <-> leukotriene E4(1-) + glycine in the intracellular. R05055 (EC 2.3.2.-, 2.3.2.2, 3.4.13.19, 3.4.14.6), encoded by MetaCyc_GI5P_494_MONOMER or MetaCyc_GI5P_3125_MONOMER.